Metabolic pathways - Cutibacterium modestum (part 1 of 6)
KEGG pathway prl01100
Organism: Cutibacterium modestum (Prokaryotes > Bacteria > Actinomycetota > Cutibacterium)
Genes are placed on KEGG's reference pathway by orthology. The organism may not use every step.
Class: Pathway map

[Citrate cycle (TCA cycle, Krebs cycle) (module M00009, complete in this genome)]
Step 1: Acetyl-CoA + Oxaloacetate <=> Citrate. Citrate + CoA <=> Acetyl-CoA + H2O + Oxaloacetate (R00351, EC 2.3.3.1). Catalysed by citrate synthase: BCB70_06985, BCB70_11375.
Step 2: Citrate <=> Isocitrate. Citrate <=> cis-Aconitate + H2O (R01325, EC 4.2.1.3). Catalysed by aconitate hydratase A / 2-methylisocitrate dehydratase: BCB70_01905. Then: Isocitrate <=> cis-Aconitate + H2O (R01900, EC 4.2.1.3). Catalysed by aconitate hydratase A / 2-methylisocitrate dehydratase: BCB70_01905. Alternatively: Citrate <=> Isocitrate (R01324, EC 4.2.1.3). Catalysed by aconitate hydratase A / 2-methylisocitrate dehydratase: BCB70_01905.
Step 3: Isocitrate <=> 2-Oxoglutarate. Isocitrate + NADP+ <=> Oxalosuccinate + NADPH + H+ (R01899, EC 1.1.1.42). Catalysed by isocitrate dehydrogenase: BCB70_09685. Then: Oxalosuccinate <=> 2-Oxoglutarate + CO2 (R00268, EC 1.1.1.42). Catalysed by isocitrate dehydrogenase: BCB70_09685. Alternatively: Isocitrate + NADP+ <=> 2-Oxoglutarate + CO2 + NADPH + H+ (R00267, EC 1.1.1.42). Catalysed by isocitrate dehydrogenase: BCB70_09685.
Step 4: 2-Oxoglutarate + Enzyme N6-(lipoyl)lysine => [Dihydrolipoyllysine-residue succinyltransferase] S-succinyldihydrolipoyllysine. 2-Oxoglutarate + Thiamin diphosphate <=> 3-Carboxy-1-hydroxypropyl-ThPP + CO2 (R00621, EC 1.2.4.2). Catalysed by multifunctional 2-oxoglutarate metabolism enzyme: kgd (BCB70_02950). Then: 3-Carboxy-1-hydroxypropyl-ThPP + Enzyme N6-(lipoyl)lysine <=> [Dihydrolipoyllysine-residue succinyltransferase] S-succinyldihydrolipoyllysine + Thiamin diphosphate (R03316, EC 1.2.4.2). Catalysed by multifunctional 2-oxoglutarate metabolism enzyme: kgd. Alternatively: 2-Oxoglutarate + Enzyme N6-(lipoyl)lysine <=> [Dihydrolipoyllysine-residue succinyltransferase] S-succinyldihydrolipoyllysine + CO2 (R01700, EC 1.2.4.2). Catalysed by multifunctional 2-oxoglutarate metabolism enzyme: kgd.
Step 5: [Dihydrolipoyllysine-residue succinyltransferase] S-succinyldihydrolipoyllysine => Succinyl-CoA + Enzyme N6-(dihydrolipoyl)lysine. Succinyl-CoA + Enzyme N6-(dihydrolipoyl)lysine <=> CoA + [Dihydrolipoyllysine-residue succinyltransferase] S-succinyldihydrolipoyllysine (R02570, EC 2.3.1.61). Catalysed by multifunctional 2-oxoglutarate metabolism enzyme: kgd.
Step 6: Enzyme N6-(dihydrolipoyl)lysine <=> Enzyme N6-(lipoyl)lysine. Enzyme N6-(dihydrolipoyl)lysine + NAD+ <=> Enzyme N6-(lipoyl)lysine + NADH + H+ (R07618, EC 1.8.1.4). Catalysed by dihydrolipoyl dehydrogenase: BCB70_02745.
  Alternative to steps 4-5: 2-Oxoglutarate <=> Succinyl-CoA. 2 Reduced ferredoxin + Succinyl-CoA + CO2 + 2 H+ <=> 2 Oxidized ferredoxin + 2-Oxoglutarate + CoA (R01197, EC 1.2.7.11, 1.2.7.3). Catalysed by 2-oxoglutarate/2-oxoacid ferredoxin oxidoreductase subunit alpha: BCB70_08885; 2-oxoglutarate/2-oxoacid ferredoxin oxidoreductase subunit beta: BCB70_08880.
Step 7: Succinyl-CoA <=> Succinate. ATP + Succinate + CoA <=> ADP + Orthophosphate + Succinyl-CoA (R00405, EC 6.2.1.5). Catalysed by succinyl-CoA synthetase alpha subunit: BCB70_09605; succinyl-CoA synthetase beta subunit: BCB70_09600. Alternatively: Succinyl-CoA + Acetate <=> Acetyl-CoA + Succinate (R10343, EC 2.8.3.18). Catalysed by succinyl-CoA:acetate CoA-transferase: BCB70_08155.
Step 8: Succinate <=> Fumarate. Quinone + Succinate <=> Hydroquinone + Fumarate (R02164, EC 1.3.5.1). Catalysed by succinate dehydrogenase flavoprotein subunit: sdhA (BCB70_01265), sdhA (BCB70_11300); succinate dehydrogenase iron-sulfur subunit: BCB70_01270, BCB70_11305; succinate dehydrogenase cytochrome b subunit: BCB70_01260, BCB70_11295.
Step 9: Fumarate <=> (S)-Malate. (S)-Malate <=> Fumarate + H2O (R01082, EC 4.2.1.2). Catalysed by fumarate hydratase, class II: BCB70_06880.
Step 10: (S)-Malate <=> Oxaloacetate. (S)-Malate + NAD+ <=> Oxaloacetate + NADH + H+ (R00342, EC 1.1.1.37). Catalysed by malate dehydrogenase: BCB70_09675.

[Pentose phosphate pathway (Pentose phosphate cycle) (module M00004, complete in this genome)]
Step 1: beta-D-Glucose 6-phosphate <=> D-Glucono-1,5-lactone 6-phosphate. beta-D-Glucose 6-phosphate + NADP+ <=> D-Glucono-1,5-lactone 6-phosphate + NADPH + H+ (R02736, EC 1.1.1.363, 1.1.1.49). Catalysed by glucose-6-phosphate 1-dehydrogenase: BCB70_10600. Alternatively: beta-D-Glucose 6-phosphate + NAD+ <=> D-Glucono-1,5-lactone 6-phosphate + NADH + H+ (R10907, EC 1.1.1.363). Catalysed by glucose-6-phosphate 1-dehydrogenase: BCB70_10600.
Step 2: D-Glucono-1,5-lactone 6-phosphate <=> 6-Phospho-D-gluconate. D-Glucono-1,5-lactone 6-phosphate + H2O <=> 6-Phospho-D-gluconate (R02035, EC 3.1.1.31). Catalysed by 6-phosphogluconolactonase: BCB70_10590.
Step 3: 6-Phospho-D-gluconate <=> D-Ribulose 5-phosphate. 6-Phospho-D-gluconate + NADP+ <=> D-Ribulose 5-phosphate + CO2 + NADPH + H+ (R01528, EC 1.1.1.44). Catalysed by 6-phosphogluconate dehydrogenase: BCB70_10390. Alternatively: 6-Phospho-D-gluconate + NAD+ <=> D-Ribulose 5-phosphate + CO2 + NADH + H+ (R10221, EC 1.1.1.343). Catalysed by 6-phosphogluconate dehydrogenase: BCB70_10390.
Step 4: D-Ribulose 5-phosphate <=> D-Xylulose 5-phosphate (R01529, EC 5.1.3.1). Catalysed by ribulose-phosphate 3-epimerase: BCB70_02585.
Step 5: From the product of step 3: D-Ribulose 5-phosphate <=> D-Ribose 5-phosphate. D-Ribose 5-phosphate <=> D-Ribulose 5-phosphate (R01056, EC 5.3.1.6). Catalysed by ribose 5-phosphate isomerase B: BCB70_06740, BCB70_10420.
Step 6: D-Ribose 5-phosphate + D-Xylulose 5-phosphate <=> Sedoheptulose 7-phosphate + D-Glyceraldehyde 3-phosphate. Sedoheptulose 7-phosphate + D-Glyceraldehyde 3-phosphate <=> D-Ribose 5-phosphate + D-Xylulose 5-phosphate (R01641, EC 2.2.1.1). Catalysed by transketolase: BCB70_06770.
Step 7: Sedoheptulose 7-phosphate + D-Glyceraldehyde 3-phosphate <=> D-Erythrose 4-phosphate + D-Fructose 6-phosphate (R08575, EC 2.2.1.2). Catalysed by transaldolase: BCB70_04195.
Step 8: D-Erythrose 4-phosphate + D-Xylulose 5-phosphate <=> D-Fructose 6-phosphate + D-Glyceraldehyde 3-phosphate. D-Fructose 6-phosphate + D-Glyceraldehyde 3-phosphate <=> D-Erythrose 4-phosphate + D-Xylulose 5-phosphate (R01067, EC 2.2.1.1). Catalysed by transketolase: BCB70_06770.
Step 9: D-Fructose 6-phosphate <=> alpha-D-Glucose 6-phosphate. alpha-D-Glucose 6-phosphate <=> D-Fructose 6-phosphate (R13199, EC 5.3.1.9). Catalysed by glucose-6-phosphate isomerase: BCB70_07795.
Step 10: alpha-D-Glucose 6-phosphate <=> beta-D-Glucose 6-phosphate (R02739, EC 5.1.3.15, 5.3.1.9). Catalysed by glucose-6-phosphate 1-epimerase: BCB70_08160; glucose-6-phosphate isomerase: BCB70_07795.

[Valine/isoleucine biosynthesis, pyruvate => valine / 2-oxobutanoate => isoleucine (module M00019, complete in this genome)]
Step 1: Pyruvate <=> (S)-2-Acetolactate. (S)-2-Acetolactate + CO2 <=> 2 Pyruvate (R00226, EC 2.2.1.6). Catalysed by acetolactate synthase I/II/III large subunit: BCB70_03490; acetolactate synthase I/III small subunit: BCB70_03485.
Step 2: (S)-2-Acetolactate <=> 3-Hydroxy-3-methyl-2-oxobutanoic acid (R05071, EC 1.1.1.86). Catalysed by ketol-acid reductoisomerase: BCB70_03480.
Step 3: 3-Hydroxy-3-methyl-2-oxobutanoic acid => (R)-2,3-Dihydroxy-3-methylbutanoate. (R)-2,3-Dihydroxy-3-methylbutanoate + NADP+ <=> 3-Hydroxy-3-methyl-2-oxobutanoic acid + NADPH + H+ (R04440, EC 1.1.1.86). Catalysed by ketol-acid reductoisomerase: BCB70_03480.
  Alternative to steps 2-3: (S)-2-Acetolactate => (R)-2,3-Dihydroxy-3-methylbutanoate. (R)-2,3-Dihydroxy-3-methylbutanoate + NADP+ <=> (S)-2-Acetolactate + NADPH + H+ (R04439, EC 1.1.1.86). Catalysed by ketol-acid reductoisomerase: BCB70_03480.
Step 4: (R)-2,3-Dihydroxy-3-methylbutanoate <=> 3-Methyl-2-oxobutanoic acid. (R)-2,3-Dihydroxy-3-methylbutanoate <=> 3-Methyl-2-oxobutanoic acid + H2O (R04441, EC 4.2.1.9). Catalysed by dihydroxy-acid dehydratase: BCB70_04835.
Step 5: 3-Methyl-2-oxobutanoic acid <=> L-Valine. L-Valine + 2-Oxoglutarate <=> 3-Methyl-2-oxobutanoic acid + L-Glutamate (R01214, EC 2.6.1.42). Catalysed by branched-chain amino acid aminotransferase: BCB70_03465.
Step 6: New starting compound: 2-Oxobutanoate <=> (S)-2-Aceto-2-hydroxybutanoate. Pyruvate + 2-Oxobutanoate <=> (S)-2-Aceto-2-hydroxybutanoate + CO2 (R08648, EC 2.2.1.6). Catalysed by acetolactate synthase I/II/III large subunit: BCB70_03490; acetolactate synthase I/III small subunit: BCB70_03485.
Step 7: (S)-2-Aceto-2-hydroxybutanoate <=> (R)-3-Hydroxy-3-methyl-2-oxopentanoate (R05069, EC 1.1.1.86). Catalysed by ketol-acid reductoisomerase: BCB70_03480.
Step 8: (R)-3-Hydroxy-3-methyl-2-oxopentanoate => (R)-2,3-Dihydroxy-3-methylpentanoate. (R)-2,3-Dihydroxy-3-methylpentanoate + NADP+ <=> (R)-3-Hydroxy-3-methyl-2-oxopentanoate + NADPH + H+ (R05068, EC 1.1.1.86). Catalysed by ketol-acid reductoisomerase: BCB70_03480.
Step 9: (R)-2,3-Dihydroxy-3-methylpentanoate <=> (S)-3-Methyl-2-oxopentanoic acid. (R)-2,3-Dihydroxy-3-methylpentanoate <=> (S)-3-Methyl-2-oxopentanoic acid + H2O (R05070, EC 4.2.1.9). Catalysed by dihydroxy-acid dehydratase: BCB70_04835.
Step 10: (S)-3-Methyl-2-oxopentanoic acid <=> L-Isoleucine. L-Isoleucine + 2-Oxoglutarate <=> (S)-3-Methyl-2-oxopentanoic acid + L-Glutamate (R02199, EC 2.6.1.42). Catalysed by branched-chain amino acid aminotransferase: BCB70_03465.

[De novo purine biosynthesis, PRPP + glutamine => IMP (module M00048, complete in this genome)]
Step 1: 5-Phospho-alpha-D-ribose 1-diphosphate + L-Glutamine <=> 5-Phosphoribosylamine. 5-Phosphoribosylamine + Diphosphate + L-Glutamate <=> L-Glutamine + 5-Phospho-alpha-D-ribose 1-diphosphate + H2O (R01072, EC 2.4.2.14). Catalysed by amidophosphoribosyltransferase: BCB70_08590.
Step 2: 5-Phosphoribosylamine <=> 5'-Phosphoribosylglycinamide. ATP + 5-Phosphoribosylamine + Glycine <=> ADP + Orthophosphate + 5'-Phosphoribosylglycinamide (R04144, EC 6.3.4.13). Catalysed by phosphoribosylamine---glycine ligase: BCB70_08455.
Step 3: 5'-Phosphoribosylglycinamide <=> 5'-Phosphoribosyl-N-formylglycinamide. 10-Formyltetrahydrofolate + 5'-Phosphoribosylglycinamide <=> Tetrahydrofolate + 5'-Phosphoribosyl-N-formylglycinamide (R04325, EC 2.1.2.2). Catalysed by phosphoribosylglycinamide formyltransferase 1: BCB70_09635.
Step 4: 5'-Phosphoribosyl-N-formylglycinamide <=> 2-(Formamido)-N1-(5'-phosphoribosyl)acetamidine. ATP + 5'-Phosphoribosyl-N-formylglycinamide + L-Glutamine + H2O <=> ADP + Orthophosphate + 2-(Formamido)-N1-(5'-phosphoribosyl)acetamidine + L-Glutamate (R04463, EC 6.3.5.3). Catalysed by phosphoribosylformylglycinamidine synthase subunit PurS: BCB70_08480; phosphoribosylformylglycinamidine synthase subunit PurQ / glutaminase: BCB70_08485; phosphoribosylformylglycinamidine synthase subunit PurL: BCB70_08545.
Step 5: 2-(Formamido)-N1-(5'-phosphoribosyl)acetamidine <=> Aminoimidazole ribotide. ATP + 2-(Formamido)-N1-(5'-phosphoribosyl)acetamidine <=> ADP + Orthophosphate + Aminoimidazole ribotide (R04208, EC 6.3.3.1). Catalysed by phosphoribosylformylglycinamidine cyclo-ligase: BCB70_08595.
Step 6: Aminoimidazole ribotide <=> 5-Carboxyamino-1-(5-phospho-D-ribosyl)imidazole. ATP + Aminoimidazole ribotide + HCO3- <=> ADP + Orthophosphate + 5-Carboxyamino-1-(5-phospho-D-ribosyl)imidazole (R07404, EC 6.3.4.18). Catalysed by 5-(carboxyamino)imidazole ribonucleotide synthase: BCB70_09900.
Step 7: 5-Carboxyamino-1-(5-phospho-D-ribosyl)imidazole <=> 1-(5-Phospho-D-ribosyl)-5-amino-4-imidazolecarboxylate (R07405, EC 5.4.99.18). Catalysed by 5-(carboxyamino)imidazole ribonucleotide mutase: BCB70_09905.
Step 8: 1-(5-Phospho-D-ribosyl)-5-amino-4-imidazolecarboxylate <=> 1-(5'-Phosphoribosyl)-5-amino-4-(N-succinocarboxamide)-imidazole. ATP + 1-(5-Phospho-D-ribosyl)-5-amino-4-imidazolecarboxylate + L-Aspartate <=> ADP + Orthophosphate + 1-(5'-Phosphoribosyl)-5-amino-4-(N-succinocarboxamide)-imidazole (R04591, EC 6.3.2.6). Catalysed by phosphoribosylaminoimidazole-succinocarboxamide synthase: BCB70_08480.
Step 9: 1-(5'-Phosphoribosyl)-5-amino-4-(N-succinocarboxamide)-imidazole <=> 1-(5'-Phosphoribosyl)-5-amino-4-imidazolecarboxamide. 1-(5'-Phosphoribosyl)-5-amino-4-(N-succinocarboxamide)-imidazole <=> Fumarate + 1-(5'-Phosphoribosyl)-5-amino-4-imidazolecarboxamide (R04559, EC 4.3.2.2). Catalysed by adenylosuccinate lyase: BCB70_08460.
Step 10: 1-(5'-Phosphoribosyl)-5-amino-4-imidazolecarboxamide <=> 1-(5'-Phosphoribosyl)-5-formamido-4-imidazolecarboxamide. 10-Formyltetrahydrofolate + 1-(5'-Phosphoribosyl)-5-amino-4-imidazolecarboxamide <=> Tetrahydrofolate + 1-(5'-Phosphoribosyl)-5-formamido-4-imidazolecarboxamide (R04560, EC 2.1.2.3). Catalysed by phosphoribosylaminoimidazolecarboxamide formyltransferase / IMP cyclohydrolase: BCB70_09640.
Step 11: 1-(5'-Phosphoribosyl)-5-formamido-4-imidazolecarboxamide <=> IMP. IMP + H2O <=> 1-(5'-Phosphoribosyl)-5-formamido-4-imidazolecarboxamide (R01127, EC 3.5.4.10). Catalysed by phosphoribosylaminoimidazolecarboxamide formyltransferase / IMP cyclohydrolase: BCB70_09640.

[Glycolysis (Embden-Meyerhof pathway), glucose => pyruvate (module M00001, complete in this genome)]
Step 1: alpha-D-Glucose <=> alpha-D-Glucose 6-phosphate. ATP + alpha-D-Glucose <=> ADP + alpha-D-Glucose 6-phosphate (R01786, EC 2.7.1.2). Catalysed by glucokinase: BCB70_00195. Alternatively: Polyphosphate + alpha-D-Glucose <=> Polyphosphate + alpha-D-Glucose 6-phosphate (R02189, EC 2.7.1.63). Catalysed by polyphosphate glucokinase: BCB70_07820.
Step 2: alpha-D-Glucose 6-phosphate <=> D-Fructose 6-phosphate. Reaction R13199 (BCB70_07795), as in step 9 of module M00004.
Step 3: D-Fructose 6-phosphate <=> D-Fructose 1,6-bisphosphate. ATP + D-Fructose 6-phosphate <=> ADP + D-Fructose 1,6-bisphosphate (R00756, EC 2.7.1.11). Catalysed by 6-phosphofructokinase 1: BCB70_07020; 6-phosphofructokinase 2: BCB70_05905; ATP-dependent phosphofructokinase / diphosphate-dependent phosphofructokinase: BCB70_06195.
Step 4: D-Fructose 1,6-bisphosphate <=> Glycerone phosphate + D-Glyceraldehyde 3-phosphate (R01068, EC 4.1.2.13). Catalysed by fructose-bisphosphate aldolase, class I: BCB70_08305; fructose-bisphosphate aldolase, class II: BCB70_08365.
Step 5: Glycerone phosphate <=> D-Glyceraldehyde 3-phosphate. D-Glyceraldehyde 3-phosphate <=> Glycerone phosphate (R01015, EC 5.3.1.1). Catalysed by triosephosphate isomerase (TIM): BCB70_00690.
Step 6: D-Glyceraldehyde 3-phosphate <=> 3-Phospho-D-glyceroyl phosphate. D-Glyceraldehyde 3-phosphate + Orthophosphate + NAD+ <=> 3-Phospho-D-glyceroyl phosphate + NADH + H+ (R01061, EC 1.2.1.12). Catalysed by glyceraldehyde 3-phosphate dehydrogenase (phosphorylating): BCB70_00680.
Step 7: 3-Phospho-D-glyceroyl phosphate <=> 3-Phospho-D-glycerate. ATP + 3-Phospho-D-glycerate <=> ADP + 3-Phospho-D-glyceroyl phosphate (R01512, EC 2.7.2.3). Catalysed by phosphoglycerate kinase: BCB70_00685.
Step 8: 3-Phospho-D-glycerate <=> 2-Phospho-D-glycerate. 2-Phospho-D-glycerate <=> 3-Phospho-D-glycerate (R01518, EC 5.4.2.11). Catalysed by 2,3-bisphosphoglycerate-dependent phosphoglycerate mutase: BCB70_00645, BCB70_04675.
Step 9: 2-Phospho-D-glycerate <=> Phosphoenolpyruvate. 2-Phospho-D-glycerate <=> Phosphoenolpyruvate + H2O (R00658, EC 4.2.1.11). Catalysed by enolase 1/2/3: BCB70_03690.
Step 10: Phosphoenolpyruvate <=> Pyruvate. ATP + Pyruvate <=> ADP + Phosphoenolpyruvate (R00200, EC 2.7.1.40). Catalysed by pyruvate kinase: BCB70_00440.

[Histidine biosynthesis, PRPP => histidine (module M00026, complete in this genome)]
Step 1: 5-Phospho-alpha-D-ribose 1-diphosphate <=> 1-(5-Phospho-D-ribosyl)-ATP. 1-(5-Phospho-D-ribosyl)-ATP + Diphosphate <=> ATP + 5-Phospho-alpha-D-ribose 1-diphosphate (R01071, EC 2.4.2.17). Catalysed by ATP phosphoribosyltransferase: BCB70_11410.
Step 2: 1-(5-Phospho-D-ribosyl)-ATP <=> Phosphoribosyl-AMP. 1-(5-Phospho-D-ribosyl)-ATP + H2O <=> Phosphoribosyl-AMP + Diphosphate (R04035, EC 3.6.1.31). Catalysed by phosphoribosyl-ATP pyrophosphohydrolase: BCB70_11405.
Step 3: Phosphoribosyl-AMP <=> 5-(5-Phospho-D-ribosylaminoformimino)-1-(5-phosphoribosyl)-imidazole-4-carboxamide. Phosphoribosyl-AMP + H2O <=> 5-(5-Phospho-D-ribosylaminoformimino)-1-(5-phosphoribosyl)-imidazole-4-carboxamide (R04037, EC 3.5.4.19). Catalysed by phosphoribosyl-AMP cyclohydrolase: BCB70_02240.
Step 4: 5-(5-Phospho-D-ribosylaminoformimino)-1-(5-phosphoribosyl)-imidazole-4-carboxamide <=> N-(5'-Phospho-D-1'-ribulosylformimino)-5-amino-1-(5''-phospho-D-ribosyl)-4-imidazolecarboxamide (R04640, EC 5.3.1.16). Catalysed by phosphoribosyl isomerase A: BCB70_02370.
Step 5: N-(5'-Phospho-D-1'-ribulosylformimino)-5-amino-1-(5''-phospho-D-ribosyl)-4-imidazolecarboxamide <=> D-erythro-1-(Imidazol-4-yl)glycerol 3-phosphate. N-(5'-Phospho-D-1'-ribulosylformimino)-5-amino-1-(5''-phospho-D-ribosyl)-4-imidazolecarboxamide + L-Glutamine <=> D-erythro-1-(Imidazol-4-yl)glycerol 3-phosphate + 1-(5'-Phosphoribosyl)-5-amino-4-imidazolecarboxamide + L-Glutamate (R04558, EC 4.3.2.10). Catalysed by imidazole glycerol-phosphate synthase subunit HisF: BCB70_03500; imidazole glycerol-phosphate synthase subunit HisH: BCB70_02365.
Step 6: D-erythro-1-(Imidazol-4-yl)glycerol 3-phosphate <=> 3-(Imidazol-4-yl)-2-oxopropyl phosphate. D-erythro-1-(Imidazol-4-yl)glycerol 3-phosphate <=> 3-(Imidazol-4-yl)-2-oxopropyl phosphate + H2O (R03457, EC 4.2.1.19). Catalysed by imidazoleglycerol-phosphate dehydratase: BCB70_02360.
Step 7: 3-(Imidazol-4-yl)-2-oxopropyl phosphate <=> L-Histidinol phosphate. L-Histidinol phosphate + 2-Oxoglutarate <=> 3-(Imidazol-4-yl)-2-oxopropyl phosphate + L-Glutamate (R03243, EC 2.6.1.9). Catalysed by histidinol-phosphate aminotransferase: BCB70_02355, BCB70_06480.
Step 8: L-Histidinol phosphate <=> L-Histidinol. L-Histidinol phosphate + H2O <=> L-Histidinol + Orthophosphate (R03013, EC 3.1.3.15). Catalysed by histidinol-phosphatase: BCB70_03005.
Step 9: L-Histidinol <=> L-Histidinal. L-Histidinol + NAD+ <=> L-Histidinal + NADH + H+ (R03012, EC 1.1.1.23). Catalysed by histidinol dehydrogenase: BCB70_02350.
Step 10: L-Histidinal <=> L-Histidine. L-Histidinal + H2O + NAD+ <=> L-Histidine + NADH + H+ (R01163, EC 1.1.1.23). Catalysed by histidinol dehydrogenase: BCB70_02350.

[Lysine biosynthesis, succinyl-DAP pathway, aspartate => lysine (module M00016, complete in this genome)]
Step 1: L-Aspartate <=> 4-Phospho-L-aspartate. ATP + L-Aspartate <=> ADP + 4-Phospho-L-aspartate (R00480, EC 2.7.2.4). Catalysed by aspartate kinase: BCB70_07695.
Step 2: 4-Phospho-L-aspartate <=> L-Aspartate 4-semialdehyde. L-Aspartate 4-semialdehyde + Orthophosphate + NADP+ <=> 4-Phospho-L-aspartate + NADPH + H+ (R02291, EC 1.2.1.11). Catalysed by aspartate-semialdehyde dehydrogenase: BCB70_04895.
Step 3: L-Aspartate 4-semialdehyde <=> (2S,4S)-4-Hydroxy-2,3,4,5-tetrahydrodipicolinate. L-Aspartate 4-semialdehyde + Pyruvate <=> (2S,4S)-4-Hydroxy-2,3,4,5-tetrahydrodipicolinate + H2O (R10147, EC 4.3.3.7). Catalysed by 4-hydroxy-tetrahydrodipicolinate synthase: BCB70_08425, BCB70_11870.
Step 4: (2S,4S)-4-Hydroxy-2,3,4,5-tetrahydrodipicolinate <=> 2,3,4,5-Tetrahydrodipicolinate. 2,3,4,5-Tetrahydrodipicolinate + NAD+ + H2O <=> (2S,4S)-4-Hydroxy-2,3,4,5-tetrahydrodipicolinate + NADH + H+ (R04198, EC 1.17.1.8). Catalysed by 4-hydroxy-tetrahydrodipicolinate reductase: BCB70_11070. Alternatively: 2,3,4,5-Tetrahydrodipicolinate + NADP+ + H2O <=> (2S,4S)-4-Hydroxy-2,3,4,5-tetrahydrodipicolinate + NADPH + H+ (R04199, EC 1.17.1.8). Catalysed by 4-hydroxy-tetrahydrodipicolinate reductase: BCB70_11070.
Step 5: 2,3,4,5-Tetrahydrodipicolinate <=> N-Succinyl-2-L-amino-6-oxoheptanedioate. Succinyl-CoA + 2,3,4,5-Tetrahydrodipicolinate + H2O <=> CoA + N-Succinyl-2-L-amino-6-oxoheptanedioate (R04365, EC 2.3.1.117). Catalysed by 2,3,4,5-tetrahydropyridine-2,6-dicarboxylate N-succinyltransferase: BCB70_11830.
Step 6: N-Succinyl-2-L-amino-6-oxoheptanedioate <=> N-Succinyl-LL-2,6-diaminoheptanedioate. N-Succinyl-LL-2,6-diaminoheptanedioate + 2-Oxoglutarate <=> N-Succinyl-2-L-amino-6-oxoheptanedioate + L-Glutamate (R04475, EC 2.6.1.17). Catalysed by acetylornithine/N-succinyldiaminopimelate aminotransferase: argD (BCB70_03345).
Step 7: N-Succinyl-LL-2,6-diaminoheptanedioate <=> LL-2,6-Diaminoheptanedioate. N-Succinyl-LL-2,6-diaminoheptanedioate + H2O <=> Succinate + LL-2,6-Diaminoheptanedioate (R02734, EC 3.5.1.18). Catalysed by succinyl-diaminopimelate desuccinylase: BCB70_11840.
Step 8: LL-2,6-Diaminoheptanedioate <=> meso-2,6-Diaminoheptanedioate (R02735, EC 5.1.1.7). Catalysed by diaminopimelate epimerase: BCB70_01665.
Step 9: meso-2,6-Diaminoheptanedioate <=> L-Lysine. meso-2,6-Diaminoheptanedioate <=> L-Lysine + CO2 (R00451, EC 4.1.1.20). Catalysed by diaminopimelate decarboxylase: BCB70_02935.

[Methionine biosynthesis, aspartate => homoserine => methionine (module M00017, complete in this genome)]
Step 1: L-Aspartate <=> 4-Phospho-L-aspartate. Reaction R00480 (BCB70_07695), as in step 1 of module M00016.
Step 2: 4-Phospho-L-aspartate <=> L-Aspartate 4-semialdehyde. Reaction R02291 (BCB70_04895), as in step 2 of module M00016.
Step 3: L-Aspartate 4-semialdehyde <=> L-Homoserine. L-Homoserine + NAD+ <=> L-Aspartate 4-semialdehyde + NADH + H+ (R01773, EC 1.1.1.3). Catalysed by homoserine dehydrogenase: BCB70_02930. Alternatively: L-Homoserine + NADP+ <=> L-Aspartate 4-semialdehyde + NADPH + H+ (R01775, EC 1.1.1.3). Catalysed by homoserine dehydrogenase: BCB70_02930.
Step 4: L-Homoserine <=> O-Succinyl-L-homoserine. Succinyl-CoA + L-Homoserine <=> CoA + O-Succinyl-L-homoserine (R01777, EC 2.3.1.46). Catalysed by homoserine O-acetyltransferase/O-succinyltransferase: BCB70_02700.
Step 5: O-Succinyl-L-homoserine <=> L-Cystathionine. O-Succinyl-L-homoserine + L-Cysteine <=> L-Cystathionine + Succinate (R03260, EC 2.5.1.48). Catalysed by cystathionine gamma-synthase: BCB70_04565.
Step 6: From the product of step 3: L-Homoserine <=> O-Phospho-L-homoserine. ATP + L-Homoserine <=> ADP + O-Phospho-L-homoserine (R01771, EC 2.7.1.39). Catalysed by homoserine kinase: BCB70_02920.
Step 7: O-Phospho-L-homoserine <=> L-Cystathionine. Reaction R13363. No gene is listed for this step.
Step 8: L-Cystathionine <=> L-Homocysteine. L-Cystathionine + H2O <=> L-Homocysteine + Ammonia + Pyruvate (R01286, EC 4.4.1.13). Catalysed by cysteine-S-conjugate beta-lyase: BCB70_07520.
Step 9: L-Homocysteine <=> L-Methionine. 5-Methyltetrahydrofolate + L-Homocysteine <=> Tetrahydrofolate + L-Methionine (R00946, EC 2.1.1.13). Catalysed by 5-methyltetrahydrofolate--homocysteine methyltransferase: BCB70_02595, BCB70_02605.

[C5 isoprenoid biosynthesis, non-mevalonate pathway (module M00096, complete in this genome)]
Step 1: D-Glyceraldehyde 3-phosphate + Pyruvate <=> 1-Deoxy-D-xylulose 5-phosphate. Pyruvate + D-Glyceraldehyde 3-phosphate <=> 1-Deoxy-D-xylulose 5-phosphate + CO2 (R05636, EC 2.2.1.7). Catalysed by 1-deoxy-D-xylulose-5-phosphate synthase: BCB70_01910.
Step 2: 1-Deoxy-D-xylulose 5-phosphate <=> 2-C-Methyl-D-erythritol 4-phosphate. 2-C-Methyl-D-erythritol 4-phosphate + NADP+ <=> 1-Deoxy-D-xylulose 5-phosphate + NADPH + H+ (R05688, EC 1.1.1.267). Catalysed by 1-deoxy-D-xylulose-5-phosphate reductoisomerase: BCB70_10880.
Step 3: 2-C-Methyl-D-erythritol 4-phosphate <=> 4-(Cytidine 5'-diphospho)-2-C-methyl-D-erythritol. 2-C-Methyl-D-erythritol 4-phosphate + CTP <=> 4-(Cytidine 5'-diphospho)-2-C-methyl-D-erythritol + Diphosphate (R05633, EC 2.7.7.60). Catalysed by 2-C-methyl-D-erythritol 4-phosphate cytidylyltransferase: BCB70_04725.
Step 4: 4-(Cytidine 5'-diphospho)-2-C-methyl-D-erythritol <=> 2-Phospho-4-(cytidine 5'-diphospho)-2-C-methyl-D-erythritol. 4-(Cytidine 5'-diphospho)-2-C-methyl-D-erythritol + ATP <=> 2-Phospho-4-(cytidine 5'-diphospho)-2-C-methyl-D-erythritol + ADP (R05634, EC 2.7.1.148). Catalysed by 4-diphosphocytidyl-2-C-methyl-D-erythritol kinase: BCB70_03780.
Step 5: 2-Phospho-4-(cytidine 5'-diphospho)-2-C-methyl-D-erythritol <=> 2-C-Methyl-D-erythritol 2,4-cyclodiphosphate. 2-Phospho-4-(cytidine 5'-diphospho)-2-C-methyl-D-erythritol <=> 2-C-Methyl-D-erythritol 2,4-cyclodiphosphate + CMP (R05637, EC 4.6.1.12). Catalysed by 2-C-methyl-D-erythritol 2,4-cyclodiphosphate synthase: BCB70_04720.
Step 6: 2-C-Methyl-D-erythritol 2,4-cyclodiphosphate <=> 1-Hydroxy-2-methyl-2-butenyl 4-diphosphate. 2-C-Methyl-D-erythritol 2,4-cyclodiphosphate + 2 Reduced ferredoxin <=> 1-Hydroxy-2-methyl-2-butenyl 4-diphosphate + H2O + 2 Oxidized ferredoxin (R08689, EC 1.17.7.1). Catalysed by (E)-4-hydroxy-3-methylbut-2-enyl-diphosphate synthase: BCB70_10895. Alternatively: 1-Hydroxy-2-methyl-2-butenyl 4-diphosphate + H2O + Oxidized flavodoxin <=> 2-C-Methyl-D-erythritol 2,4-cyclodiphosphate + Reduced flavodoxin (R10859, EC 1.17.7.3). Catalysed by (E)-4-hydroxy-3-methylbut-2-enyl-diphosphate synthase: BCB70_10895.
Step 7: 1-Hydroxy-2-methyl-2-butenyl 4-diphosphate <=> Isopentenyl diphosphate. 1-Hydroxy-2-methyl-2-butenyl 4-diphosphate + 2 Reduced ferredoxin + 2 H+ <=> Isopentenyl diphosphate + 2 Oxidized ferredoxin + H2O (R05884, EC 1.17.7.4). Catalysed by 4-hydroxy-3-methylbut-2-en-1-yl diphosphate reductase: BCB70_11595.
Step 8: Isopentenyl diphosphate <=> Dimethylallyl diphosphate (R01123, EC 5.3.3.2). Catalysed by isopentenyl-diphosphate Delta-isomerase: BCB70_07870.

[Deoxyribonucleotide biosynthesis, ADP/GDP/CDP/UDP => dATP/dGTP/dCTP/dUTP (module M00053, complete in this genome)]
Step 1: ADP <=> dADP. dADP + Thioredoxin disulfide + H2O <=> Thioredoxin + ADP (R02017, EC 1.17.4.1). Catalysed by ribonucleoside-diphosphate reductase alpha chain: BCB70_01695, BCB70_07840; ribonucleoside-diphosphate reductase beta chain: BCB70_07835.
Step 2: dADP <=> dATP. ATP + dADP <=> ADP + dATP (R01137, EC 2.7.4.6). Catalysed by nucleoside-diphosphate kinase: BCB70_00715.
Step 3: New starting compound: GDP <=> dGDP. dGDP + Thioredoxin disulfide + H2O <=> GDP + Thioredoxin (R02019, EC 1.17.4.1). Catalysed by ribonucleoside-diphosphate reductase alpha chain: BCB70_01695, BCB70_07840; ribonucleoside-diphosphate reductase beta chain: BCB70_07835.
Step 4: dGDP <=> dGTP. ATP + dGDP <=> ADP + dGTP (R01857, EC 2.7.4.6). Catalysed by nucleoside-diphosphate kinase: BCB70_00715.
Step 5: New starting compound: CDP <=> dCDP. dCDP + Thioredoxin disulfide + H2O <=> Thioredoxin + CDP (R02024, EC 1.17.4.1). Catalysed by ribonucleoside-diphosphate reductase alpha chain: BCB70_01695, BCB70_07840; ribonucleoside-diphosphate reductase beta chain: BCB70_07835.
Step 6: dCDP <=> dCTP. ATP + dCDP <=> ADP + dCTP (R02326, EC 2.7.4.6). Catalysed by nucleoside-diphosphate kinase: BCB70_00715.
Step 7: New starting compound: UDP <=> dUDP. dUDP + Thioredoxin disulfide + H2O <=> Thioredoxin + UDP (R02018, EC 1.17.4.1). Catalysed by ribonucleoside-diphosphate reductase alpha chain: BCB70_01695, BCB70_07840; ribonucleoside-diphosphate reductase beta chain: BCB70_07835.
Step 8: dUDP <=> dUTP. ATP + dUDP <=> ADP + dUTP (R02331, EC 2.7.4.6). Catalysed by nucleoside-diphosphate kinase: BCB70_00715.

[UDP-MurNAc biosynthesis, Fru-6P => UDP-MurNAc (module M00995, complete in this genome)]
Step 1: D-Fructose 6-phosphate <=> D-Glucosamine 6-phosphate. L-Glutamine + D-Fructose 6-phosphate <=> L-Glutamate + D-Glucosamine 6-phosphate (R00768, EC 2.6.1.16). Catalysed by glutamine---fructose-6-phosphate transaminase (isomerizing): BCB70_09400.
Step 2: D-Glucosamine 6-phosphate <=> alpha-D-Glucosamine 1-phosphate. alpha-D-Glucosamine 1-phosphate <=> D-Glucosamine 6-phosphate (R02060, EC 5.4.2.10). Catalysed by phosphoglucosamine mutase: BCB70_09370.
Step 3: alpha-D-Glucosamine 1-phosphate <=> N-Acetyl-alpha-D-glucosamine 1-phosphate. Acetyl-CoA + alpha-D-Glucosamine 1-phosphate <=> CoA + N-Acetyl-alpha-D-glucosamine 1-phosphate (R05332, EC 2.3.1.157). Catalysed by bifunctional UDP-N-acetylglucosamine pyrophosphorylase / glucosamine-1-phosphate N-acetyltransferase: BCB70_03760.
Step 4: N-Acetyl-alpha-D-glucosamine 1-phosphate <=> UDP-N-acetyl-alpha-D-glucosamine. UTP + N-Acetyl-alpha-D-glucosamine 1-phosphate <=> Diphosphate + UDP-N-acetyl-alpha-D-glucosamine (R00416, EC 2.7.7.23). Catalysed by UDP-N-acetylglucosamine/UDP-N-acetylgalactosamine diphosphorylase: BCB70_01120; bifunctional UDP-N-acetylglucosamine pyrophosphorylase / glucosamine-1-phosphate N-acetyltransferase: BCB70_03760.
Step 5: UDP-N-acetyl-alpha-D-glucosamine <=> UDP-N-acetyl-3-(1-carboxyvinyl)-D-glucosamine. Phosphoenolpyruvate + UDP-N-acetyl-alpha-D-glucosamine <=> UDP-N-acetyl-3-(1-carboxyvinyl)-D-glucosamine + Orthophosphate (R00660, EC 2.5.1.7). Catalysed by UDP-N-acetylglucosamine 1-carboxyvinyltransferase: BCB70_02740.
Step 6: UDP-N-acetyl-3-(1-carboxyvinyl)-D-glucosamine <=> UDP-N-acetylmuramate. UDP-N-acetylmuramate + NAD+ <=> UDP-N-acetyl-3-(1-carboxyvinyl)-D-glucosamine + NADH + H+ (R03191, EC 1.3.1.98). Catalysed by UDP-N-acetylmuramate dehydrogenase: BCB70_08950. Alternatively: UDP-N-acetylmuramate + NADP+ <=> UDP-N-acetyl-3-(1-carboxyvinyl)-D-glucosamine + NADPH + H+ (R03192, EC 1.3.1.98). Catalysed by UDP-N-acetylmuramate dehydrogenase: BCB70_08950.

[Pyrimidine deoxyribonucleotide biosynthesis, UDP => dTTP (module M00938, complete in this genome)]
Step 1: UDP <=> dUDP. Reaction R02018 (BCB70_01695, BCB70_07840, BCB70_07835), as in step 7 of module M00053.
Step 2: dUDP <=> dUTP. Reaction R02331 (BCB70_00715), as in step 8 of module M00053.
Step 3: dUTP <=> dUMP. dUTP + H2O <=> dUMP + Diphosphate (R02100, EC 3.6.1.23). Catalysed by dUTP diphosphatase: BCB70_01865.
Step 4: dUMP <=> dTMP. dUMP + 5,10-Methylenetetrahydrofolate <=> Dihydrofolate + dTMP (R02101, EC 2.1.1.45). Catalysed by thymidylate synthase: BCB70_10070.
Step 5: dTMP <=> dTDP. ATP + dTMP <=> ADP + dTDP (R02094, EC 2.7.4.9). Catalysed by dTMP kinase: BCB70_05380.
Step 6: dTDP <=> dTTP. ATP + dTDP <=> ADP + dTTP (R02093, EC 2.7.4.6). Catalysed by nucleoside-diphosphate kinase: BCB70_00715.

[Ornithine biosynthesis, glutamate => ornithine (module M00028, complete in this genome)]
Step 1: L-Glutamate <=> N-Acetyl-L-glutamate. Acetyl-CoA + L-Glutamate <=> CoA + N-Acetyl-L-glutamate (R00259, EC 2.3.1.1). Catalysed by glutamate N-acetyltransferase / amino-acid N-acetyltransferase: BCB70_03355.
Step 2: N-Acetyl-L-glutamate <=> N-Acetyl-L-glutamate 5-phosphate. ATP + N-Acetyl-L-glutamate <=> ADP + N-Acetyl-L-glutamate 5-phosphate (R02649, EC 2.7.2.8). Catalysed by acetylglutamate kinase: BCB70_03350.
Step 3: N-Acetyl-L-glutamate 5-phosphate <=> N-Acetyl-L-glutamate 5-semialdehyde. N-Acetyl-L-glutamate 5-semialdehyde + Orthophosphate + NADP+ <=> N-Acetyl-L-glutamate 5-phosphate + NADPH + H+ (R03443, EC 1.2.1.38). Catalysed by N-acetyl-gamma-glutamyl-phosphate reductase: BCB70_03360.
